One subsystem of AGORA2 Vibrio fluvialis I21563, a genome-scale metabolic model of Vibrio fluvialis I21563, version 2.01: 23 reactions and 30 genes.

1. aldehyde dehydrogenase (aminoacetaldehyde, nad[c]), EC 1.2.1.3
   Aminoacetaldehyde + H2O + NAD+ ⇌ Glycine + 2 H+ + NADH  (cytosol)
   Genes: g.210315.CDS.3708 or g.210315.CDS.3827
   MetaNetX MNXR27865

2. 2-Oxogluterate synthase, EC 1.2.4.2, 1.8.1.4, 2.3.1.61
   CO2 + NADH + Succinyl-CoA → 2-Oxoglutarate + CoA + NAD+  (cytosol)
   Genes: ((g.210315.CDS.991)) or ((g.210315.CDS.1394))
   MetaNetX MNXR595

3. alcohol dehydrogenase (glycerol), EC 1.1.1.1
   D-Glyceraldehyde + H+ + NADH ⇌ Glycerol + NAD+  (cytosol)
   Genes: g.210315.CDS.2446 or g.210315.CDS.2617 or g.210315.CDS.3316 or g.210315.CDS.972
   MetaNetX MNXR68334

4. alcohol dehydrogenase (butanol), EC 1.1.1.-
   butanol + NAD+ ⇌ Butanal + H+ + NADH  (cytosol)
   Genes: g.210315.CDS.1643
   MetaNetX MNXR15352

5. S lactate acetaldehyde lyase formate forming
   L-lactate → Acetaldehyde + Formate  (cytosol)
   Genes: g.210315.CDS.1662

6. acetaldehyde dehydrogenase (acetylating), EC 1.2.1.10
   Acetaldehyde + CoA + NAD+ ⇌ Acetyl-CoA + H+ + NADH  (cytosol)
   Genes: g.210315.CDS.3316
   MetaNetX MNXR353

7. Acetyl-CoA:carbon-dioxide ligase (ADP-forming), EC 6.4.1.2
   Acetyl-CoA + Carboxybiotin-carboxyl-carrier protein → Holocarboxylase (biotin covalent bound to Lys residue of apoC) + Malonyl-CoA  (cytosol)
   Genes: (g.210315.CDS.2883 or g.210315.CDS.3191) and (g.210315.CDS.2563)
   MetaNetX MNXR48676

8. phosphotransacetylase, EC 2.3.1.8
   Acetyl-CoA + phosphate ⇌ Acetyl phosphate + CoA  (cytosol)
   Genes: g.210315.CDS.178
   MetaNetX MNXR4502

9. acetate kinase, EC 2.7.2.1
   Acetate + ATP ⇌ Acetyl phosphate + ADP  (cytosol)
   Genes: g.210315.CDS.780 or g.210315.CDS.2833
   MetaNetX MNXR390

10. acylphosphatase (2), EC 3.6.1.7
   Acetyl phosphate + H2O → Acetate + H+ + phosphate  (cytosol)
   Genes: g.210315.CDS.3096
   MetaNetX MNXR461

11. Pyrophosphate:acetate phosphotransferase
   Acetate + Diphosphate → Acetyl phosphate + phosphate  (cytosol)
   Genes: g.210315.CDS.28
   MetaNetX MNXR8294

12. L-Lactate dehydrogenase, irreversible
   2 Ferricytochrome c + L-lactate → 2 Ferrocytochrome C + 2 H+ + Pyruvate  (cytosol)
   Genes: g.210315.CDS.2899 or g.210315.CDS.693

13. D-Lactate Dehydrogenase, EC 1.1.1.28
   D-lactate + NAD+ ⇌ H+ + NADH + Pyruvate  (cytosol)
   Genes: ((g.210315.CDS.3321)) or ((g.210315.CDS.3321))
   Rhea 16372; KEGG R00704; MetaNetX MNXR101037

14. pyruvate formate lyase, EC 2.3.1.54
   CoA + Pyruvate → Acetyl-CoA + Formate  (cytosol)
   Genes: ((g.210315.CDS.1113 or g.210315.CDS.1825)) or ((g.210315.CDS.1172))
   MetaNetX MNXR4175

15. L-Lactate dehydrogenase (ubiquinone), EC 1.1.2.3
   L-lactate + Ubiquinone-8 → Pyruvate + Ubiquinol-8  (cytosol)
   Genes: g.210315.CDS.2899 or g.210315.CDS.693
   MetaNetX MNXR55668

16. L-Lactate dehydrogenase (menaquinone), EC 1.1.2.3
   L-lactate + Menaquinone 8 → Menaquinol 8 + Pyruvate  (cytosol)
   Genes: g.210315.CDS.693 or g.210315.CDS.2899
   MetaNetX MNXR69304

17. Malic Enzyme (NADP), EC 1.1.1.40
   L-malate + NADP+ → CO2 + NADPH + Pyruvate  (cytosol)
   Genes: g.210315.CDS.923
   Rhea 18256; KEGG R00216; MetaNetX MNXR101443

18. Methylglyoxal Synthase, EC 4.2.3.3
   Dihydroxyacetone phosphate → methylglyoxal + phosphate  (cytosol)
   Genes: g.210315.CDS.3863
   Rhea 17940; KEGG R01016; MetaNetX MNXR101551

19. Lactoylglutathione Lyase, EC 4.4.1.5
   Reduced glutathione + methylglyoxal → (R)-S-lactoylglutathionate(1-)  (cytosol)
   Genes: g.210315.CDS.3439 or g.210315.CDS.2560
   Rhea 19072; KEGG R02530; MetaNetX MNXR100355

20. Hydroxyacylglutathione Hydrolase, EC 3.1.2.6
   H2O + (R)-S-lactoylglutathionate(1-) → Reduced glutathione + H+ + D-lactate  (cytosol)
   Genes: g.210315.CDS.2596
   Rhea 25248; KEGG R01736; MetaNetX MNXR100353

21. D-Lactate dehydrogenase irreversible, EC 1.1.2.4, 1.1.2.5
   2 Ferricytochrome c + D-lactate → 2 Ferrocytochrome C + 2 H+ + Pyruvate  (cytosol)
   Genes: g.210315.CDS.3321
   MetaNetX MNXR68632

22. D-lactate dehydrogenase, EC 1.1.2.4
   D-lactate + Ubiquinone-8 → Pyruvate + Ubiquinol-8  (cytosol)
   Genes: g.210315.CDS.3321
   MetaNetX MNXR69308

23. phosphoenolpyruvate carboxylase, EC 4.1.1.31
   CO2 + H2O + Phosphoenolpyruvate → H+ + Oxaloacetate + phosphate  (cytosol)
   Genes: g.210315.CDS.123

Genes: g.210315.CDS.3708, g.210315.CDS.3827, g.210315.CDS.3316, g.210315.CDS.2883, g.210315.CDS.3191, g.210315.CDS.2563, g.210315.CDS.780, g.210315.CDS.2833, g.210315.CDS.3096, g.210315.CDS.991, g.210315.CDS.1394, g.210315.CDS.2446, g.210315.CDS.2617, g.210315.CDS.972, g.210315.CDS.1643, g.210315.CDS.3321, g.210315.CDS.2596, g.210315.CDS.1662, g.210315.CDS.3439, g.210315.CDS.2560, g.210315.CDS.2899, g.210315.CDS.693, g.210315.CDS.923, g.210315.CDS.3863, g.210315.CDS.1113, g.210315.CDS.1825, g.210315.CDS.1172, g.210315.CDS.123, g.210315.CDS.28, g.210315.CDS.178

Subsystem: Pyruvate metabolism